Peptide metabolism in Helicobacter pylori 8A3
Subsystem of AGORA2 Helicobacter pylori 8A3, a genome-scale metabolic model of Helicobacter pylori 8A3, version 2.01. It holds 18 reactions and 2 genes.
Reactions are grouped by the subsystem they have in other AGORA2 strains.

1. Hydrolysis of L-alanyl-L-aspartate (ALAASP1c), EC 3.4.11.23
   L-alanyl-L-aspartate + H2O <-> L-alanine + L-aspartate  (cytoplasm)
   Genes: HP8A3_RS01070 or HP8A3_RS03480
   MetaNetX MNXR63966

2. Hydrolysis of L-alanyl-L-glutamine (ALAGLN1c), EC 3.4.11.23
   L-alanyl-L-glutamine + H2O <-> L-alanine + L-glutamine  (cytoplasm)
   Genes: HP8A3_RS01070 or HP8A3_RS03480
   MetaNetX MNXR63967

3. Hydrolysis of L-alanyl-L-glutamate (ALAGLU1c), EC 3.4.11.23
   L-alanyl-L-glutamate + H2O <-> L-alanine + L-glutamate  (cytoplasm)
   Genes: HP8A3_RS01070 or HP8A3_RS03480
   MetaNetX MNXR46338

4. Hydrolysis of L-alanylglycine (ALAGLY1c), EC 3.4.11.23
   L-alanylglycine + H2O <-> L-alanine + Glycine  (cytoplasm)
   Genes: HP8A3_RS01070 or HP8A3_RS03480
   MetaNetX MNXR63968

5. Hydrolysis of L-alanyl-L-histidine (ALAHIS1c), EC 3.4.11.23
   L-alanyl-L-histidine + H2O <-> L-alanine + L-histidine  (cytoplasm)
   Genes: HP8A3_RS01070 or HP8A3_RS03480
   MetaNetX MNXR63969

6. Hydrolysis of L-alanyl-L-leucine (ALALEU1c), EC 3.4.11.23
   L-alanyl-L-leucine + H2O <-> L-alanine + L-leucine  (cytoplasm)
   Genes: HP8A3_RS01070 or HP8A3_RS03480
   MetaNetX MNXR14387

7. Hydrolysis of L-alanyl-L-threonine (ALATHR1c), EC 3.4.11.23
   L-alanyl-L-threonine + H2O <-> L-alanine + L-threonine  (cytoplasm)
   Genes: HP8A3_RS01070 or HP8A3_RS03480
   MetaNetX MNXR80879

8. Hydrolysis of L-methionyl-L-alanine (METALA1c), EC 3.4.11.23
   H2O + L-methionyl-L-alanine <-> L-alanine + L-methionine  (cytoplasm)
   Genes: HP8A3_RS01070 or HP8A3_RS03480
   MetaNetX MNXR80876

9. Hydrolysis of Glycyl-L-methionine (GLYMET1c), EC 3.4.11.23
   Glycyl-L-methionine + H2O <-> Glycine + L-methionine  (cytoplasm)
   Genes: HP8A3_RS01070 or HP8A3_RS03480
   MetaNetX MNXR63965

10. Hydrolysis of Glycyl-L-asparagine (GLYASN1c), EC 3.4.11.23
   Glycyl-L-asparagine + H2O <-> L-asparagine + Glycine  (cytoplasm)
   Genes: HP8A3_RS01070 or HP8A3_RS03480
   MetaNetX MNXR63971

11. Hydrolysis of Glycyl-L-aspartate (GLYASP1c), EC 3.4.11.23
   Glycyl-L-aspartate + H2O <-> L-aspartate + Glycine  (cytoplasm)
   Genes: HP8A3_RS01070 or HP8A3_RS03480
   MetaNetX MNXR63975

12. Hydrolysis of Glycyl-L-glutamine (GLYGLN1c), EC 3.4.11.23
   Glycyl-L-glutamine + H2O <-> L-glutamine + Glycine  (cytoplasm)
   Genes: HP8A3_RS01070 or HP8A3_RS03480
   MetaNetX MNXR63972

13. Hydrolysis of Glycyl-L-glutamate (GLYGLU1c), EC 3.4.11.23
   Glycyl-L-glutamate + H2O <-> L-glutamate + Glycine  (cytoplasm)
   Genes: HP8A3_RS01070 or HP8A3_RS03480
   MetaNetX MNXR63973

14. Hydrolysis of Glycylleucine (GLYLEUHYDROc), EC 3.4.11.2
   Glycylleucine + H2O <-> Glycine + L-leucine  (cytoplasm)
   Genes: HP8A3_RS01070 or HP8A3_RS03480
   MetaNetX MNXR100349

15. Hydrolysis of Glycylphenylalanine (GLYPHEHYc), EC 3.4.11.2
   Glycylphenylalanine + H2O <-> Glycine + L-phenylalanine  (cytoplasm)
   Genes: HP8A3_RS01070 or HP8A3_RS03480
   MetaNetX MNXR100357

16. Hydrolysis of Prolylglycine (GLYPROPRO1c), EC 3.4.13.18
   Glycylproline + H2O <-> Glycine + L-proline  (cytoplasm)
   Genes: HP8A3_RS01070 or HP8A3_RS03480
   MetaNetX MNXR100360

17. Hydrolysis of Glycyl-L-tyrosine (GLYTYR1c), EC 3.4.11.23
   Glycyl-L-tyrosine + H2O <-> Glycine + L-tyrosine  (cytoplasm)
   Genes: HP8A3_RS01070 or HP8A3_RS03480
   MetaNetX MNXR29607

18. Gly-Cys aminopeptidase (AMPTASEGC)
   Gly-Cys + H2O -> L-cysteine + Glycine  (cytoplasm)
   Genes: HP8A3_RS01070 or HP8A3_RS03480
   MetaNetX MNXR29604

Genes: HP8A3_RS01070, HP8A3_RS03480